AGORA2 Escherichia albertii TW11588: Urea cycle
Organism: Escherichia albertii TW11588
7 reactions and 9 genes.

1. N-acetylglutamate synthase, EC 2.3.1.1
   Acetyl-CoA + L-glutamate => N-acetyl-L-glutamate(2-) + CoA + H+  (cytosol)
   Genes: 754333.3.3940_1.peg

2. Acetylornithine deacetylase, reversible, EC 3.5.1.14, 3.5.1.16
   N(2)-acetyl-L-ornithine + H2O <=> Acetate + Ornithine  (cytosol)
   Genes: 754333.3.1681_14.peg or 754333.3.1873_10.peg or 754333.3.4362_8.peg or 754333.3.578_14.peg

3. ornithine carbamoyltransferase, EC 2.1.3.3
   Carbamoyl phosphate + Ornithine <=> L-citrulline + H+ + phosphate  (cytosol)
   Genes: 754333.3.2226_21.peg

4. Ornithine Decarboxylase, EC 4.1.1.17
   H+ + Ornithine => CO2 + Putrescine  (cytosol)
   Genes: ESO_RS0111955

5. Spermidine Synthase, EC 2.5.1.16
   S-Adenosylmethioninamine + Putrescine => 5-Methylthioadenosine + H+ + Spermidine  (cytosol)
   Genes: ESO_RS0106085

6. N-acetyl-g-glutamyl-phosphate reductase, EC 1.2.1.38
   2-acetamido-5-oxopentanoate + NADP+ + phosphate <=> N-acetyl-L-gamma-glutamyl phosphate(3-) + H+ + NADPH  (cytosol)
   Genes: 754333.3.2344_5.peg

7. L-Glutamate 5-Semialdehyde Dehydratase (Spontaneous)
   L-Glutamate 5-semialdehyde => 1-Pyrroline-5-carboxylate + H2O + H+  (cytosol)